A KEGG organism pathway
Organism: Streptococcus pyogenes MGAS1882 (serotype M59) (Prokaryotes > Bacteria > Bacilli > Streptococcus)
Projected from a reference pathway through KEGG orthologs, so not all of it need apply to this organism.
Only part of this genome's gene assignments is listed here.

## Reactions
- 1-Hydroxymethylnaphthalene => 1-Naphthaldehyde. 1-Hydroxymethylnaphthalene + NAD+ <=> 1-Naphthaldehyde + NADH + H+ (R06917, EC 1.1.1.1). Catalysed by acetaldehyde dehydrogenase / alcohol dehydrogenase: adh2 (MGAS1882_0060); alcohol dehydrogenase, propanol-preferring: adh1 (MGAS1882_0061).
- (2-Naphthyl)methanol => 2-Naphthaldehyde. (2-Naphthyl)methanol + NAD+ <=> 2-Naphthaldehyde + NADH + H+ (R06927, EC 1.1.1.1). Catalysed by acetaldehyde dehydrogenase / alcohol dehydrogenase: adh2; alcohol dehydrogenase, propanol-preferring: adh1.

The pathway described above: Naphthalene degradation - Streptococcus pyogenes MGAS1882 (serotype M59)
KEGG pathway stx00626
Class: Metabolism > Xenobiotics biodegradation and metabolism
